Path2Models BMID000000140331: Pentose phosphate pathway
Organism: Streptobacillus moniliformis (strain ATCC 14647 / DSM 12112 / NCTC 10651 / 9901)
22 reactions and 30 genes.
The model assigns no subsystems; reactions are grouped by the KEGG pathway of their KEGG reaction, so a group may be only a fragment of its pathway. Arrows are two-way because the pipeline did not curate directions.

1. D-fructose-1,6-bisphosphate D-glyceraldehyde-3-phosphate-lyase (glycerone-phosphate-forming), EC 4.1.2.13
   D-fructofuranose 1,6-bisphosphate(4-) <=> D-glyceraldehyde 3-phosphate + glycerone phosphate  (intracellular)
   Genes: SMON_RS00165 or MetaCyc_GHY8_35_MONOMER

2. D-glyceraldehyde 3-phosphate:NADP+ oxidoreductase, EC 1.2.1.9
   H2O + NADP(+) + D-glyceraldehyde 3-phosphate <=> 2 H(+) + 3-phospho-D-glycerate + NADPH  (intracellular)
   Genes: SMON_RS04080

3. 2-dehydro-3-deoxy-D-gluconate-6-phosphate D-glyceraldehyde-3-phosphate-lyase, EC 4.1.2.-, 4.1.2.14
   pyruvate + D-glyceraldehyde 3-phosphate <=> 2-dehydro-3-deoxy-6-phosphonato-D-gluconate(3-)  (intracellular)
   Genes: SMON_RS00580 or MetaCyc_GHY8_119_MONOMER

4. ATP:2-dehydro-3-deoxy-D-gluconate 6-phosphotransferase, EC 2.7.1.45
   H(+) + 2-dehydro-3-deoxy-6-phosphonato-D-gluconate(3-) + ADP <=> ATP + 2-dehydro-3-deoxy-D-gluconate  (intracellular)
   Genes: SMON_RS00575 or MetaCyc_GHY8_118_MONOMER

5. 6-Phospho-D-gluconate hydro-lyase(2-dehydro-3-deoxy-6-phospho-D-gluconate-forming), EC 4.2.1.12
   H2O + 2-dehydro-3-deoxy-6-phosphonato-D-gluconate(3-) <=> 6-phosphonatooxy-D-gluconate  (intracellular)

6. 6-Phospho-D-glucono-1,5-lactone lactonohydrolase, EC 3.1.1.31
   H2O + 6-O-phosphono-D-glucono-1,5-lactone <=> H(+) + 6-phosphonatooxy-D-gluconate  (intracellular)

7. 2-deoxy-D-ribose-5-phosphate acetaldehyde-lyase (D-glyceraldehyde-3-phosphate-forming), EC 4.1.2.4
   D-glyceraldehyde 3-phosphate + acetaldehyde <=> 2-deoxy-D-ribofuranose 5-phosphate(2-)  (intracellular)
   Genes: deoC or MetaCyc_GHY8_532_MONOMER

8. R02750, EC 2.7.1.15
   H(+) + 2-deoxy-D-ribofuranose 5-phosphate(2-) + ADP <=> ATP + Deoxyribose  (intracellular)
   Genes: SMON_RS03445

9. 2-deoxy-D-ribose 1-phosphate 1,5-phosphomutase, EC 5.4.2.7
   2-deoxy-alpha-D-ribose 1-phosphate(2-) <=> 2-deoxy-D-ribofuranose 5-phosphate(2-)  (intracellular)
   Genes: MetaCyc_GHY8_1430_MONOMER

10. Sedoheptulose-7-phosphate:D-glyceraldehyde-3-phosphate glycolaldehyde transferase, EC 2.2.1.1
   sedoheptulose 7-phosphate(2-) + D-glyceraldehyde 3-phosphate <=> D-xylulose 5-phosphate(2-) + D-ribose 5-phosphate  (intracellular)
   Genes: SMON_RS05820 or SMON_RS05825 or SMON_RS07045 or SMON_RS07050 or MetaCyc_GHY8_1184_MONOMER or MetaCyc_GHY8_1185_MONOMER or MetaCyc_GHY8_1264_MONOMER or MetaCyc_GHY8_1433_MONOMER or MetaCyc_GHY8_1434_MONOMER

11. ATP:D-ribose-5-phosphate diphosphotransferase, EC 2.7.6.1
   H(+) + AMP + 5-phosphoribosyl diphosphate <=> ATP + D-ribose 5-phosphate  (intracellular)
   Genes: SMON_RS07335 or MetaCyc_GHY8_1497_MONOMER

12. ATP:D-ribose 5-phosphotransferase, EC 2.7.1.15
   H(+) + ADP + D-ribose 5-phosphate <=> ATP + beta-D-ribose  (intracellular)
   Genes: SMON_RS03445

13. D-ribose-5-phosphate aldose-ketose-isomerase, EC 5.3.1.20, 5.3.1.6
   D-ribulose 5-phosphate(2-) <=> D-ribose 5-phosphate  (intracellular)
   Genes: rpiB

14. D-Ribulose-5-phosphate 3-epimerase, EC 5.1.3.1
   D-xylulose 5-phosphate(2-) <=> D-ribulose 5-phosphate(2-)  (intracellular)
   Genes: rpe or MetaCyc_GHY8_1252_MONOMER

15. D-Fructose 6-phosphate:D-glyceraldehyde-3-phosphate glycolaldehyde transferase, EC 2.2.1.1
   D-xylulose 5-phosphate(2-) + D-erythrose 4-phosphate(2-) <=> D-glyceraldehyde 3-phosphate + beta-D-fructofuranose 6-phosphate(2-)  (intracellular)
   Genes: SMON_RS05820 or SMON_RS05825 or SMON_RS07045 or SMON_RS07050 or MetaCyc_GHY8_1184_MONOMER or MetaCyc_GHY8_1185_MONOMER or MetaCyc_GHY8_1264_MONOMER or MetaCyc_GHY8_1433_MONOMER or MetaCyc_GHY8_1434_MONOMER

16. ATP:D-fructose-6-phosphate 1-phosphotransferase, EC 2.7.1.11
   H(+) + D-fructofuranose 1,6-bisphosphate(4-) + ADP <=> ATP + beta-D-fructofuranose 6-phosphate(2-)  (intracellular)
   Genes: pfkA or glpX or MetaCyc_GHY8_426_MONOMER

17. D-Fructose-1,6-bisphosphate 1-phosphohydrolase, EC 3.1.3.11
   H2O + D-fructofuranose 1,6-bisphosphate(4-) <=> beta-D-fructofuranose 6-phosphate(2-) + phosphate  (intracellular)
   Genes: glpX or pfkA or MetaCyc_GHY8_305_MONOMER

18. alpha-D-Glucose 6-phosphate ketol-isomerase, EC 5.3.1.9
   beta-D-fructofuranose 6-phosphate(2-) <=> alpha-D-glucose 6-phosphate(2-)  (intracellular)
   Genes: SMON_RS06590

19. alpha-D-Glucose 6-phosphate ketol-isomerase, EC 5.1.3.15, 5.3.1.9
   alpha-D-glucose 6-phosphate(2-) <=> beta-D-glucose 6-phosphate(2-)  (intracellular)
   Genes: SMON_RS06590

20. D-glucose-6-phosphate:NADP+ 1-oxidoreductase, EC 1.1.1.49
   H(+) + 6-O-phosphono-D-glucono-1,5-lactone + NADPH <=> NADP(+) + beta-D-glucose 6-phosphate(2-)  (intracellular)

21. ADP:D-fructose-6-phosphate 1-phosphotransferase, EC 2.7.1.146
   H(+) + AMP + D-fructofuranose 1,6-bisphosphate(4-) <=> ADP + beta-D-fructofuranose 6-phosphate(2-)  (intracellular)
   Genes: glpX or pfkA

22. D-Glucono-1,5-lactone lactonohydrolase, EC 3.1.1.17
   H2O + D-glucono-1,5-lactone <=> H(+) + D-gluconate  (intracellular)

Genes: SMON_RS00165, MetaCyc_GHY8_35_MONOMER, pfkA, glpX, MetaCyc_GHY8_426_MONOMER, MetaCyc_GHY8_305_MONOMER, SMON_RS06590, SMON_RS04080, SMON_RS00580, MetaCyc_GHY8_119_MONOMER, SMON_RS03445, deoC, MetaCyc_GHY8_532_MONOMER, SMON_RS07335, MetaCyc_GHY8_1497_MONOMER, SMON_RS05820, SMON_RS05825, SMON_RS07045, SMON_RS07050, MetaCyc_GHY8_1184_MONOMER, MetaCyc_GHY8_1185_MONOMER, MetaCyc_GHY8_1264_MONOMER, MetaCyc_GHY8_1433_MONOMER, MetaCyc_GHY8_1434_MONOMER, rpiB, rpe, MetaCyc_GHY8_1252_MONOMER, SMON_RS00575, MetaCyc_GHY8_118_MONOMER, MetaCyc_GHY8_1430_MONOMER